# 2-Oxocarboxylic acid metabolism - Acanthisitta chloris (rifleman)
KEGG pathway achl01210
Organism: Acanthisitta chloris (rifleman) (Eukaryotes > Animals > Birds > Passeriformes)
Projected from a reference pathway through KEGG orthologs, so not all of it need apply to this organism.
Class: Pathway map

Citrate cycle, first carbon oxidation, oxaloacetate => 2-oxoglutarate (module M00010, complete in this genome)
Step 1: Oxaloacetate + Acetyl-CoA => Citrate. Citrate + CoA <=> Acetyl-CoA + H2O + Oxaloacetate (R00351, EC 2.3.3.1). Catalysed by citrate synthase: CS (103804133).
Step 2: Citrate => Isocitrate. Citrate <=> cis-Aconitate + H2O (R01325, EC 4.2.1.3). Catalysed by aconitate hydratase: ACO1 (103804373), ACO2 (103806409). Then: Isocitrate <=> cis-Aconitate + H2O (R01900, EC 4.2.1.3). Catalysed by aconitate hydratase: ACO1, ACO2. Alternatively: Citrate <=> Isocitrate (R01324, EC 4.2.1.3). Catalysed by aconitate hydratase: ACO1, ACO2.
Step 3: Isocitrate => 2-Oxoglutarate. Isocitrate + NADP+ <=> Oxalosuccinate + NADPH + H+ (R01899, EC 1.1.1.42). Catalysed by isocitrate dehydrogenase: 103804928, 103806746. Then: Oxalosuccinate <=> 2-Oxoglutarate + CO2 (R00268, EC 1.1.1.42). Catalysed by isocitrate dehydrogenase: 103804928, 103806746. Alternatively: Isocitrate + NADP+ <=> 2-Oxoglutarate + CO2 + NADPH + H+ (R00267, EC 1.1.1.42). Catalysed by isocitrate dehydrogenase: 103804928, 103806746. Alternatively: Isocitrate + NAD+ <=> 2-Oxoglutarate + CO2 + NADH + H+ (R00709, EC 1.1.1.41). Catalysed by isocitrate dehydrogenase (NAD+): IDH3A (103807520), IDH3B (103809578).

Further reactions
3-Methyl-2-oxobutanoic acid <=> L-Valine. L-Valine + 2-Oxoglutarate <=> 3-Methyl-2-oxobutanoic acid + L-Glutamate (R01214, EC 2.6.1.42). Catalysed by branched-chain amino acid aminotransferase: BCAT1 (103807478).
(S)-3-Methyl-2-oxopentanoic acid <=> L-Isoleucine. L-Isoleucine + 2-Oxoglutarate <=> (S)-3-Methyl-2-oxopentanoic acid + L-Glutamate (R02199, EC 2.6.1.42). Catalysed by branched-chain amino acid aminotransferase: BCAT1.
N-Acetylornithine => L-Ornithine. N-Acetylornithine + H2O <=> Acetate + L-Ornithine (R00669, EC 3.5.1.14). Catalysed by aminoacylase: ACY1 (103807037).
2-Oxoglutarate <=> L-Glutamate. L-Alanine + 2-Oxoglutarate <=> Pyruvate + L-Glutamate (R00258, EC 2.6.1.2). Catalysed by alanine transaminase: GPT2 (103808144).
Links 2-Oxoglutarate + L-Phenylalanine and L-Glutamate + Phenylpyruvate. L-Phenylalanine + 2-Oxoglutarate <=> Phenylpyruvate + L-Glutamate (R00694, EC 2.6.1.1). Catalysed by aspartate aminotransferase, cytoplasmic: GOT1 (103800897); aspartate aminotransferase, mitochondrial: GOT2 (103807160).
Links 2-Oxoglutarate + L-Tyrosine and L-Glutamate + 3-(4-Hydroxyphenyl)pyruvate. L-Tyrosine + 2-Oxoglutarate <=> 3-(4-Hydroxyphenyl)pyruvate + L-Glutamate (R00734, EC 2.6.1.1). Catalysed by aspartate aminotransferase, cytoplasmic: GOT1; aspartate aminotransferase, mitochondrial: GOT2.
2-Oxoglutarate => Succinyl-CoA. 2-Oxoglutarate + CoA + NAD+ <=> Succinyl-CoA + CO2 + NADH + H+ (R08549, EC 1.2.1.105). Catalysed by 2-oxoglutarate dehydrogenase E1 component: 103805849; dihydrolipoyl dehydrogenase: DLD (103799818); 2-oxoglutarate dehydrogenase E2 component (dihydrolipoamide succinyltransferase): DLST (103808527).
2-Oxoadipate => Glutaryl-CoA. 2-Oxoadipate + CoA + NAD+ <=> Glutaryl-CoA + CO2 + NADH + H+ (R01933, EC 1.2.1.-). Catalysed by dihydrolipoyl dehydrogenase: DLD; 2-oxoglutarate dehydrogenase E2 component (dihydrolipoamide succinyltransferase): DLST; 2-oxoadipate dehydrogenase E1 component: DHTKD1 (103802633).
2-Oxoadipate <=> L-2-Aminoadipate. L-2-Aminoadipate + 2-Oxoglutarate <=> 2-Oxoadipate + L-Glutamate (R01939, EC 2.6.1.39). Catalysed by kynurenine/2-aminoadipate aminotransferase: AADAT (103798327).
Pyruvate => Acetyl-CoA. Pyruvate + CoA + NAD+ <=> Acetyl-CoA + CO2 + NADH + H+ (R00209, EC 1.2.1.104). Catalysed by pyruvate dehydrogenase E1 component subunit alpha: PDHA1 (103806167); pyruvate dehydrogenase E1 component subunit beta: PDHB (103805471); dihydrolipoyl dehydrogenase: DLD; pyruvate dehydrogenase E2 component (dihydrolipoyllysine-residue acetyltransferase): DLAT (103800909).
3-Methyl-2-oxobutanoic acid => 2-Methylpropanoyl-CoA. 3-Methyl-2-oxobutanoic acid + CoA + NAD+ <=> 2-Methylpropanoyl-CoA + CO2 + NADH + H+ (R01210, EC 1.2.1.25). Catalysed by dihydrolipoyl dehydrogenase: DLD; 2-oxoisovalerate dehydrogenase E2 component (dihydrolipoyl transacylase): DBT (103797655).
2-Oxobutanoate <=> (S)-2-Aminobutanoate. (S)-2-Aminobutanoate + 2-Oxoglutarate <=> 2-Oxobutanoate + L-Glutamate (R10991, EC 2.6.1.42). Catalysed by branched-chain amino acid aminotransferase: BCAT1.
2-Oxobutanoate <=> (S)-2-Aminobutanoate. L-Alanine + 2-Oxobutanoate <=> Pyruvate + (S)-2-Aminobutanoate (R10992, EC 2.6.1.44). Catalysed by alanine-glyoxylate transaminase / (R)-3-amino-2-methylpropionate-pyruvate transaminase: AGXT2 (103798198).
(S)-3-Methyl-2-oxopentanoic acid => (S)-2-Methylbutanoyl-CoA. (S)-3-Methyl-2-oxopentanoic acid + CoA + NAD+ <=> (S)-2-Methylbutanoyl-CoA + CO2 + NADH + H+ (R03171, EC 1.2.1.25). Catalysed by dihydrolipoyl dehydrogenase: DLD; 2-oxoisovalerate dehydrogenase E2 component (dihydrolipoyl transacylase): DBT.
Oxaloacetate <=> L-Aspartate. L-Aspartate + 2-Oxoglutarate <=> Oxaloacetate + L-Glutamate (R00355, EC 2.6.1.1). Catalysed by aspartate aminotransferase, cytoplasmic: GOT1; aspartate aminotransferase, mitochondrial: GOT2.
4-Methyl-2-oxopentanoate <=> L-Leucine. L-Leucine + 2-Oxoglutarate <=> 4-Methyl-2-oxopentanoate + L-Glutamate (R01090, EC 2.6.1.42). Catalysed by branched-chain amino acid aminotransferase: BCAT1.
4-Methyl-2-oxopentanoate => 3-Methylbutanoyl-CoA. 4-Methyl-2-oxopentanoate + CoA + NAD+ <=> 3-Methylbutanoyl-CoA + CO2 + NADH + H+ (R01651, EC 1.2.1.25). Catalysed by dihydrolipoyl dehydrogenase: DLD; 2-oxoisovalerate dehydrogenase E2 component (dihydrolipoyl transacylase): DBT.
L-Alanine <=> Pyruvate. L-Alanine + Glyoxylate <=> Pyruvate + Glycine (R00369, EC 2.6.1.44). Catalysed by alanine-glyoxylate transaminase / (R)-3-amino-2-methylpropionate-pyruvate transaminase: AGXT2; alanine-glyoxylate transaminase / serine-glyoxylate transaminase / serine-pyruvate transaminase: AGXT (103800770).
Links 2-Oxo-5-methylthiopentanoic acid and Homomethionine. 2-Oxo-5-methylthiopentanoic acid + L-Amino acid <=> Homomethionine + 2-Oxo acid (R08622, EC 2.6.1.-). Catalysed by branched-chain amino acid aminotransferase: BCAT1.
Links 2-Oxo-6-methylthiohexanoic acid and Dihomomethionine. 2-Oxo-6-methylthiohexanoic acid + L-Amino acid <=> Dihomomethionine + 2-Oxo acid (R08626, EC 2.6.1.-). Catalysed by branched-chain amino acid aminotransferase: BCAT1.

Modules complete in this genome
Citrate cycle, first carbon oxidation, oxaloacetate => 2-oxoglutarate (M00010)
Pyruvate oxidation, pyruvate => acetyl-CoA (M00307)
